One subsystem of AGORA2 Escherichia coli KTE221, a genome-scale metabolic model of Escherichia coli KTE221, version 2.01: 6 reactions and 6 genes.

1. CMP-N-acetylneuraminate:alpha-N-acetylneuraminyl-2,3-beta-D-galactoside alpha-2,8-N-acetylneuraminyltransferase
   CMP-N-acetyl-beta-neuraminate(2-) + alpha-N-acetylneuraminosyl-(2->3)-beta-D-galactosyl-(1->4)-beta-D-glucosylceramide(1-) <-> CMP + GD3 + H+  (cytosol)
   Genes: WP_000347235.1 or A17G_RS15255

2. CMP-N-acetylneuraminate:alpha-N-acetylneuraminyl-2,3-beta-D-galactoside alpha-2,8-N-acetylneuraminyltransferase
   alpha-N-Acetylneuraminyl-2,3-beta-D-galactosyl-R + CMP-N-acetyl-beta-neuraminate(2-) <-> alpha-N-Acetylneuraminyl-2,8-alpha-N-acetylneuraminyl-2,3-beta-D- galactosyl-R + CMP + H+  (cytosol)
   Genes: WP_000347235.1 or A17G_RS15255

3. Acylneuraminyl hydrolase
   N-acetylneuraminate + GT1b <-> GQ1 + H2O  (cytosol)
   Genes: WP_000871517.1

4. Acylneuraminyl hydrolase
   N-acetylneuraminate + D-galactosyl-N-acylsphingosine + H+ <-> N-Acetylneuraminyl-Galactosylceramide + H2O  (cytosol)
   Genes: WP_000871517.1

5. D-Galactosyl-N-acetyl-D-galactosaminyl-(N-acetylneuraminyl)-D- galactosyl-D-glucosylceramide galactohydrolase
   ganglioside GM1 + H2O <-> N-Acetyl-D-galactosaminyl-1,4-beta-N-acetylneuraminyl-2,3-alpha-D- galactosyl-1,4-beta-D-glucosylceramide + D-Galactose  (cytosol)
   Genes: A17G_RS15610

6. UDP-alpha-D-galactose:D-galactosyl-(1->4)-beta-D-glucosyl-R 3-beta-galactosyltransferase
   D-Galactosyl-1,4-beta-D-glucosyl-R + UDP-D-galactose(2-) <-> D-Galactosyl-1,3-beta-D-galactosyl-1,4-beta-D-glucosyl-R + H+ + UDP  (cytosol)
   Genes: WP_000166360.1 or A17G_RS22045

Genes: WP_000347235.1, A17G_RS15255, WP_000871517.1, A17G_RS15610, WP_000166360.1, A17G_RS22045

Subsystem: N-glycan degradation